One subsystem of EMBL GEMs Bilophila wadsworthia ATCC 49260, a genome-scale metabolic model of Bilophila wadsworthia ATCC 49260: 4 reactions and 4 genes.
The model file names no subsystems; reactions are grouped by the subsystem or pathway that their identifiers have in BiGG, VMH, KEGG or MetaCyc, so a group may be only a fragment of its pathway.

1. Malic enzyme (NAD), EC 1.1.1.39
   L-Malate + NAD+ → CO2 + NADH + Pyruvate  (cytosol)
   Genes: WP_029434415.1 or WCP94_RS06250 [WP_029435978_1]

2. Malic enzyme (NADP), EC 1.1.1.40
   L-Malate + NADP+ → CO2 + NADPH + Pyruvate  (cytosol)
   Genes: WP_029434415.1 or WP_029435858.1

3. Inorganic diphosphatase, EC 3.6.1.1
   H2O + Diphosphate → H+ + 2 Phosphate  (cytosol)
   Genes: WP_005029735.1

4. Inorganic triphosphatase, EC 3.6.1.25
   H2O + Inorganic triphosphate → H+ + Phosphate + Diphosphate  (cytosol)
   Genes: WP_005029735.1

Genes: WP_029434415.1, WCP94_RS06250, WP_029435858.1, WP_005029735.1

Subsystem: Anaplerotic Reactions